Metabolism of xenobiotics by cytochrome P450 in Streptococcus pneumoniae AP200
Subsystem of 574093.3 (emmamglass/PATHGENN), a genome-scale metabolic model of Streptococcus pneumoniae AP200. It holds 20 reactions and 5 genes.
The model file names no subsystems; reactions are grouped by the subsystem or pathway that their identifiers have in BiGG, VMH, KEGG or MetaCyc, so a group may be only a fragment of its pathway.
Identifiers like sjp:SJA_C1 are KEGG genes, often of other species, which seem to stand in for this genome's matching genes.

1. glutathione-S-transferase (rxn16246_c), EC 2.5.1.18
   GSH + 2,3-Epoxyaflatoxin B1 <=> Aflatoxin B1exo-8,9-epoxide-GSH  (cytosol)
   Genes: sjp:SJA_C1-19860 or sas:SAS0873

2. 1,1-Dichloroethylene-Epoxide:Glutathione S-(Chloroepoxyethyl)Transferase [2-(S-Glutathionyl)Acetyl-Chloride-Forming] (rxn04895_c), EC 2.5.1.18
   2,2-Dichlorooxirane + GSH <=> 2-(S-Glutathionyl)acetyl chloride + Cl- + H+  (cytosol)
   Genes: sjp:SJA_C1-19860 or sas:SAS0873

3. Trichloroethene:Glutathione S-(1,2-Dichlorovinyl)Transferase (rxn04903_c), EC 2.5.1.18
   TCE + GSH <=> DCVG + H+ + Cl-  (cytosol)
   Genes: sjp:SJA_C1-19860 or sas:SAS0873

4. 2-(S-Glutathionyl)Acetyl-Chloride:Glutathione 2-(S-Glutathionyl)Acetyltransferase (rxn07181_c), EC 2.5.1.18
   GSH + 2-(S-Glutathionyl)acetyl chloride <=> 2-(S-Glutathionyl)acetyl glutathione + H+ + Cl-  (cytosol)
   Genes: sjp:SJA_C1-19860 or sas:SAS0873

5. Chloroacetyl-Chloride:Glutathione S-Chloroacetyltransferase (rxn04896_c), EC 2.5.1.18
   Chloroacetyl chloride + GSH <=> S-(2-Chloroacetyl)glutathione + H+ + Cl-  (cytosol)
   Genes: sjp:SJA_C1-19860 or sas:SAS0873

6. 1-Nitro-5-Hydroxy-6-Glutathionyl-5,6-Dihydronaphthalene Glutathione-Lyase (Epoxide-Forming) (rxn04832_c), EC 2.5.1.18
   1-Nitronaphthalene-5,6-oxide + GSH <=> 1-Nitro-5-hydroxy-6-glutathionyl-5,6-dihydronaphthalene  (cytosol)
   Genes: sjp:SJA_C1-19860 or sas:SAS0873

7. 1-Nitro-7-Hydroxy-8-Glutathionyl-7,8-Dihydronaphthalene Glutathione-Lyase (Epoxide-Forming) (rxn04830_c), EC 2.5.1.18
   1-Nitronaphthalene-7,8-oxide + GSH <=> 1-Nitro-7-hydroxy-8-glutathionyl-7,8-dihydronaphthalene  (cytosol)
   Genes: sjp:SJA_C1-19860 or sas:SAS0873

8. 2,3-Dihydro-2-S-Glutathionyl-3-Hydroxy Bromobenzene Glutathione-Lyase (Epoxide-Forming) (rxn04873_c), EC 2.5.1.18
   Bromobenzene-2,3-oxide + GSH <=> 2,3-Dihydro-2-S-glutathionyl-3-hydroxy bromobenzene  (cytosol)
   Genes: sjp:SJA_C1-19860 or sas:SAS0873

9. 7,8-dihydro-7-hydroxy-8-S-glutathionyl-benzo[a]pyrene hydrolase (rxn15652_c), EC 2.5.1.18
   Benzo[a]pyrene-cis-7,8-dihydrodiol + GSH <=> 7,8-Dihydro-7-hydroxy-8-S-glutathionyl-benzo[a]pyrene + H2O  (cytosol)
   Genes: sjp:SJA_C1-19860 or sas:SAS0873

10. (1S)-Hydroxy-(2S)-Glutathionyl-1,2-Dihydronaphthalene Glutathione-Lyase (Epoxide-Forming) (rxn04811_c), EC 2.5.1.18
   (1S,2R)-Naphthalene epoxide + GSH <=> (1S)-Hydroxy-(2S)-glutathionyl-1,2-dihydronaphthalene  (cytosol)
   Genes: sjp:SJA_C1-19860 or sas:SAS0873

11. S-(2,2-Dichloro-1-Hydroxy)Ethyl-Glutathione 2,2-Dichloroacetaldehyde-Lyase (Glutathione-Forming) (rxn04894_c), EC 2.5.1.18
   2,2-Dichloroacetaldehyde + GSH <=> S-(2,2-Dichloro-1-hydroxy)ethyl glutathione  (cytosol)
   Genes: sjp:SJA_C1-19860 or sas:SAS0873

12. 4,5-Dihydro-4-Hydroxy-5-S-Glutathionyl-Benzo[A]Pyrene Glutathione-Lyase (Epoxide-Forming) (rxn04886_c), EC 2.5.1.18
   Benzo[a]pyrene-4,5-oxide + GSH <=> 4,5-Dihydro-4-hydroxy-5-S-glutathionyl-benzo[a]pyrene  (cytosol)
   Genes: sjp:SJA_C1-19860 or sas:SAS0873

13. 2-Bromoacetaldehyde:Glutathione S-(Formylmethyl)Transferase (rxn31883_c), EC 2.5.1.18
   2-Bromoacetaldehyde + GSH <=> HBr + S-(Formylmethyl)glutathione + H+  (cytosol)
   Genes: sjp:SJA_C1-19860 or sas:SAS0873

14. 1,2-Dibromoethane:Glutathione Ethylenetransferase (rxn32152_c), EC 2.5.1.18
   1,2-Dibromoethane + GSH <=> Glutathione episulfonium ion + H+ + 2 HBr  (cytosol)
   Genes: sjp:SJA_C1-19860 or sas:SAS0873

15. (1R)-Glutathionyl-(2R)-Hydroxy-1,2-Dihydronaphthalene Glutathione-Lyase (Epoxide-Forming) (rxn04810_c), EC 2.5.1.18
   GSH + (1S,2R)-Naphthalene epoxide <=> (1R)-Glutathionyl-(2R)-hydroxy-1,2-dihydronaphthalene  (cytosol)
   Genes: sjp:SJA_C1-19860 or sas:SAS0873

16. 3,4-Dihydro-3-Hydroxy-4-S-Glutathionyl Bromobenzene Glutathione-Lyase (Epoxide-Forming) (rxn04872_c), EC 2.5.1.18
   Bromobenzene-3,4-oxide + GSH <=> 3,4-Dihydro-3-hydroxy-4-S-glutathionyl bromobenzene  (cytosol)
   Genes: sjp:SJA_C1-19860 or sas:SAS0873

17. 1-Nitro-5-Glutathionyl-6-Hydroxy-5,6-Dihydronaphthalene Glutathione-Lyase (Epoxide-Forming) (rxn04833_c), EC 2.5.1.18
   GSH + 1-Nitronaphthalene-5,6-oxide <=> 1-Nitro-5-glutathionyl-6-hydroxy-5,6-dihydronaphthalene  (cytosol)
   Genes: sjp:SJA_C1-19860 or sas:SAS0873

18. (1R)-Hydroxy-(2R)-Glutathionyl-1,2-Dihydronaphthalene Glutathione-Lyase (Epoxide-Forming) (rxn04809_c), EC 2.5.1.18
   (1R,2S)-Naphthalene epoxide + GSH <=> (1R)-Hydroxy-(2R)-glutathionyl-1,2-dihydronaphthalene  (cytosol)
   Genes: sjp:SJA_C1-19860 or sas:SAS0873

19. 1-Nitro-7-Glutathionyl-8-Hydroxy-7,8-Dihydronaphthalene Glutathione-Lyase (Epoxide-Forming) (rxn04831_c), EC 2.5.1.18
   GSH + 1-Nitronaphthalene-7,8-oxide <=> 1-Nitro-7-glutathionyl-8-hydroxy-7,8-dihydronaphthalene  (cytosol)
   Genes: sjp:SJA_C1-19860 or sas:SAS0873

20. Trichloroethanol:NAD+ oxidoreductase (rxn32682_c), EC 1.1.1.1
   Chloral hydrate + NADH + H+ <=> Trichloroethanol + H2O + NAD  (cytosol)
   Genes: spn:SP_1855 or std:SPPN_10495 or sne:SPN23F02730